# De Novo Triacylglycerol Biosynthesis TG(20:4(5Z,8Z,11Z,14Z)/18:3(6Z,9Z,12Z)/22:4(7Z,10Z,13Z,16Z)) (PW139659)

Organism: Mus musculus
Category: Metabolic
Propagated by homology from PW025745

## Reactions among these elements
1. Dihydroxyacetone phosphate + NADH => Glycerol 3-phosphate + NAD; enzyme: Glycerol-3-phosphate dehydrogenase [NAD(+)], cytoplasmic (Gpd1)
2. Arachidonyl-CoA + Glycerol 3-phosphate => Coenzyme A + LysoPA(20:4(5Z,8Z,11Z,14Z)/0:0); enzyme: Glycerol-3-phosphate acyltransferase (Gpam)
3. LysoPA(20:4(5Z,8Z,11Z,14Z)/0:0) + γ-Linolenoyl-CoA => Coenzyme A + PA(20:4(5Z,8Z,11Z,14Z)/18:3(6Z,9Z,12Z)); enzyme: 1-Acyl-sn-glycerol-3-phosphate acyltransferase
4. PA(20:4(5Z,8Z,11Z,14Z)/18:3(6Z,9Z,12Z)) + Water => DG(20:4(5Z,8Z,11Z,14Z)/18:3(6Z,9Z,12Z)/0:0) + Phosphate; enzyme: Phosphatidate phosphatase
5. DG(20:4(5Z,8Z,11Z,14Z)/18:3(6Z,9Z,12Z)/0:0) + Adrenoyl-CoA => TG(20:4(5Z,8Z,11Z,14Z)/18:3(6Z,9Z,12Z)/22:4(7Z,10Z,13Z,16Z)) + Coenzyme A; enzyme: Diacylglycerol O-acyltransferase

## Proteins
Glycerol-3-phosphate dehydrogenase [NAD(+)], cytoplasmic (Gpd1, P13707); Glycerol-3-phosphate dehydrogenase [NAD(+)], cytoplasmic (Gpd1, Q5DTS5); Glycerol-3-phosphate acyltransferase; 1-acyl-sn-glycerol-3-phosphate acyltransferase

## Genes in the diagram
Gpam, Agpat1, Lpin1, Dgat1

## Metabolites
Adrenoyl-CoA; Arachidonyl-CoA; Coenzyme A; DG(20:4(5Z,8Z,11Z,14Z)/18:3(6Z,9Z,12Z)/0:0); Dihydroxyacetone phosphate; Glycerol 3-phosphate; Hydrogen Ion; LysoPA(20:4(5Z,8Z,11Z,14Z)/0:0); NAD; NADH; PA(20:4(5Z,8Z,11Z,14Z)/18:3(6Z,9Z,12Z)); Phosphate; TG(20:4(5Z,8Z,11Z,14Z)/18:3(6Z,9Z,12Z)/22:4(7Z,10Z,13Z,16Z)); Water; γ-Linolenoyl-CoA

## Summary
A triglyceride (TG, triacylglycerol, TAG, or triacylglyceride) is an ester derived from glycerol and three fatty acids. Triglycerides are the main constituents of body fat in humans and other animals, as well as vegetable fat. They are also present in the blood to enable the bidirectional transference of adipose fat and blood glucose from the liver, and are a major component of human skin oils. (Wikipedia) De novo biosynthesis of triglycerides is also known as the phosphatidic acid pathway, and it is mainly associated with the liver and adipose tissue. All membrane-localized enzymes are coloured dark green in the image. First, dihydroxyacetone phosphate (or glycerone phosphate) from glycolysis is used by the cytosolic enzyme glycerol-3-phosphate dehydrogenase [NAD(+)] to synthesize sn-glycerol 3-phosphate. Second, the mitochondrial outer membrane enzyme glycerol-3-phosphate acyltransferase esterifies an acyl-group to the sn-1 position of sn-glycerol 3-phosphate to form 1-acyl-sn-glycerol 3-phosphate (lysophosphatidic acid or LPA). The next three steps are localized to the endoplasmic reticulum membrane. The enzyme 1-acyl-sn-glycerol-3-phosphate acyltransferase converts LPA into phosphatidic acid (1,2-diacyl-sn-glycerol 3-phosphate) by esterifying an acyl-group to the sn-2 position of the glycerol backbone. Next, magnesium-dependent phosphatidate phosphatase catalyzes the conversion of phosphatidic acid into diacylglycerol. Last, the enzyme diacylglycerol O-acyltransferase synthesizes triacylglycerol from diacylglycerol and a fatty acyl-CoA.